1304.1551 (emmamglass/ProbioticsAndWomensHealth): D-Alanine metabolism
Organism: Streptococcus salivarius
3 reactions and 4 genes.
The model file names no subsystems; reactions are grouped by the subsystem or pathway that their identifiers have in BiGG, VMH, KEGG or MetaCyc, so a group may be only a fragment of its pathway.
Identifiers like stj:SALIVA_1796 are KEGG genes, often of other species, which seem to stand in for this genome's matching genes.

- L-Alanine ⇌ D-Alanine in the cytosol. ALAR (EC 5.1.1.1), encoded by stj:SALIVA_1796.
- D-Alanine + (Ribitol phosphate)n + ATP ⇌ O-D-Alanyl-poly(ribitol phosphate) + PPi + AMP + H+ in the cytosol. D-Alanine:poly(ribitol phosphate) ligase (AMP-forming) (EC 6.1.1.13), encoded by ssr:SALIVB_0847 or stj:SALIVA_1255.
- ATP + 2 D-Alanine → ADP + Phosphate + H+ + Ala-Ala in the cytosol. ALAALAr (EC 6.3.2.4), encoded by stj:SALIVA_1639.